One subsystem of Path2Models BMID000000141678, a genome-scale metabolic model of Rhodopseudomonas palustris (strain DX-1): 14 reactions and 48 genes.
The model assigns no subsystems; reactions are grouped by the KEGG pathway of their KEGG reaction, so a group may be only a fragment of its pathway. Arrows are two-way because the pipeline did not curate directions.

reaction | equation | compartment | EC | gene rule | PMID
butanoyl-CoA:acetyl-CoA C-butanoyltransferase | CoA + 3-oxohexanoyl-CoA ⇌ acetyl-CoA(4-) + butanoyl-CoA | intracellular | 2.3.1.155, 2.3.1.16, 2.3.1.9 | Rpdx1_0561 or Rpdx1_0977 or Rpdx1_1635 or Rpdx1_1908 or Rpdx1_2237 or Rpdx1_3601 or Rpdx1_3775 or Rpdx1_3821 or Rpdx1_4564 | -
(S)-hydroxyhexanoyl-CoA:NAD+ oxidoreductase | H(+) + NADH(2-) + 3-oxohexanoyl-CoA ⇌ (S)-3-hydroxyhexanoyl-CoA + NAD(+) | intracellular | 1.1.1.211, 1.1.1.35 | Rpdx1_0979 or Rpdx1_1632 | -
(S)-Hydroxyhexanoyl-CoA hydro-lyase | H2O + trans-hex-2-enoyl-CoA ⇌ (S)-3-hydroxyhexanoyl-CoA | intracellular | 4.2.1.-, 4.2.1.17, 4.2.1.74 | Rpdx1_0220 or Rpdx1_0979 or Rpdx1_1929 or Rpdx1_3713 or Rpdx1_4136 or Rpdx1_4210 | -
(S)-hydroxyoctanoyl-CoA:NAD+ oxidoreductase | H(+) + NADH(2-) + 3-oxooctanoyl-CoA ⇌ (S)-3-hydroxyoctanoyl-CoA + NAD(+) | intracellular | 1.1.1.211, 1.1.1.35 | Rpdx1_0979 or Rpdx1_1632 | -
(S)-Hydroxyoctanoyl-CoA hydro-lyase | H2O + trans-oct-2-enoyl-CoA ⇌ (S)-3-hydroxyoctanoyl-CoA | intracellular | 4.2.1.17, 4.2.1.74 | Rpdx1_0220 or Rpdx1_0979 or Rpdx1_1929 or Rpdx1_3713 or Rpdx1_4136 or Rpdx1_4210 | -
(S)-hydroxydecanoyl-CoA:NAD+ oxidoreductase | H(+) + NADH(2-) + 3-oxodecanoyl-CoA ⇌ (S)-3-hydroxydecanoyl-CoA + NAD(+) | intracellular | 1.1.1.211, 1.1.1.35 | Rpdx1_0979 or Rpdx1_1632 | -
(S)-Hydroxydecanoyl-CoA hydro-lyase | H2O + trans-dec-2-enoyl-CoA ⇌ (S)-3-hydroxydecanoyl-CoA | intracellular | 4.2.1.17, 4.2.1.74 | Rpdx1_0220 or Rpdx1_0979 or Rpdx1_1929 or Rpdx1_3713 or Rpdx1_4136 or Rpdx1_4210 or MetaCyc_GHQR_142_MONOMER or MetaCyc_GHQR_144_MONOMER or MetaCyc_GHQR_224_MONOMER or MetaCyc_GHQR_259_MONOMER or MetaCyc_GHQR_1138_MONOMER or MetaCyc_GHQR_1563_MONOMER or MetaCyc_GHQR_1945_MONOMER or MetaCyc_GHQR_1952_MONOMER or MetaCyc_GHQR_1955_MONOMER or MetaCyc_GHQR_2161_MONOMER or MetaCyc_GHQR_2734_MONOMER or MetaCyc_GHQR_2772_MONOMER or MetaCyc_GHQR_3424_MONOMER or MetaCyc_GHQR_3758_MONOMER or MetaCyc_GHQR_3791_MONOMER or MetaCyc_GHQR_3811_MONOMER or MetaCyc_GHQR_3815_MONOMER or MetaCyc_GHQR_3818_MONOMER or MetaCyc_GHQR_3856_MONOMER or MetaCyc_GHQR_3863_MONOMER or MetaCyc_GHQR_4184_MONOMER or MetaCyc_GHQR_4259_MONOMER or MetaCyc_GHQR_4587_MONOMER or MetaCyc_GHQR_4605_MONOMER | -
(S)-3-hydroxydodecanoyl-CoA:NAD+ oxidoreductase | H(+) + NADH(2-) + 3-oxolauroyl-CoA ⇌ (S)-3-hydroxylauroyl-CoA + NAD(+) | intracellular | 1.1.1.211, 1.1.1.35 | Rpdx1_0979 or Rpdx1_1632 | -
(S)-3-Hydroxydodecanoyl-CoA hydro-lyase | H2O + trans-dodec-2-enoyl-CoA(4-) ⇌ (S)-3-hydroxylauroyl-CoA | intracellular | 4.2.1.17, 4.2.1.74 | Rpdx1_0220 or Rpdx1_0979 or Rpdx1_1929 or Rpdx1_3713 or Rpdx1_4136 or Rpdx1_4210 | -
(S)-3-Hydroxytetradecanoyl-CoA:NAD+ oxidoreductase | H(+) + NADH(2-) + 3-oxotetradecanoyl-CoA ⇌ (S)-3-hydroxytetradecanoyl-CoA + NAD(+) | intracellular | 1.1.1.211, 1.1.1.35 | Rpdx1_0979 or Rpdx1_1632 | -
(S)-3-Hydroxytetradecanoyl-CoA hydro-lyase | H2O + trans-tetradec-2-enoyl-CoA ⇌ (S)-3-hydroxytetradecanoyl-CoA | intracellular | 4.2.1.17, 4.2.1.74 | Rpdx1_0220 or Rpdx1_0979 or Rpdx1_1929 or Rpdx1_3713 or Rpdx1_4136 or Rpdx1_4210 | -
(S)-3-Hydroxyhexadecanoyl-CoA:NAD+ oxidoreductase | H(+) + NADH(2-) + 3-oxopalmitoyl-CoA(4-) ⇌ NAD(+) + (S)-3-hydroxypalmitoyl-CoA | intracellular | 1.1.1.211, 1.1.1.35 | Rpdx1_0979 or Rpdx1_1632 | -
(S)-3-Hydroxyhexadecanoyl-CoA hydro-lyase | H2O + (E)-hexadec-2-enoyl-CoA ⇌ (S)-3-hydroxypalmitoyl-CoA | intracellular | 4.2.1.17, 4.2.1.74 | Rpdx1_0220 or Rpdx1_0979 or Rpdx1_1929 or Rpdx1_3713 or Rpdx1_4136 or Rpdx1_4210 | -
Palmitoyl-CoA hydrolase | H2O + palmitoyl-CoA ⇌ H(+) + palmitate + CoA | intracellular | 3.1.2.2, 3.1.2.22 | Rpdx1_0356 or Rpdx1_0443 or Rpdx1_1634 or Rpdx1_3383 or Rpdx1_3765 or Rpdx1_4302 or Rpdx1_4486 or Rpdx1_5010 | -

Subsystem: Fatty acid elongation